blankName (saracardoso/Metabolic_Models): Peptide metabolism
Organism: Homo sapiens
242 reactions.

1. Metabolism (Formation/Degradation) of AlaArgCys
   2 H2O + Alanyl-Arginyl-Cysteine <=> alanine + arginine + cysteine  (cytosol)

2. Metabolism (Formation/Degradation) of AlaArgGly
   2 H2O + Alanyl-Arginyl-Glycine <=> alanine + arginine + glycine  (cytosol)

3. Metabolism (Formation/Degradation) of AlaAsnLeu
   2 H2O + Alanyl-Asparaginyl-Leucine <=> alanine + asparagine + leucine  (cytosol)

4. Metabolism (Formation/Degradation) of AlaGlyLys
   2 H2O + Alanyl-Glycyl-Lysine <=> alanine + glycine + lysine  (cytosol)

5. Metabolism (Formation/Degradation) of AlaHisAla
   2 H2O + Alanyl-Histidyl-Alanine <=> 2 alanine + histidine  (cytosol)

6. Metabolism (Formation/Degradation) of AlaLysThr
   2 H2O + Alanyl-Lysine-Threonine <=> alanine + lysine + threonine  (cytosol)

7. Metabolism (Formation/Degradation) of ArgAlaPhe
   2 H2O + Arginyl-Alanine-Phenylalanine <=> alanine + arginine + phenylalanine  (cytosol)

8. Metabolism (Formation/Degradation) of ArgAlaThr
   2 H2O + Arginyl-Alanyl-Threonine <=> alanine + arginine + threonine  (cytosol)

9. Metabolism (Formation/Degradation) of AspAlaArg
   2 H2O + Asparaginyl-Alanyl-Arginine <=> alanine + arginine + aspartate  (cytosol)

10. Metabolism (Formation/Degradation) of GluTrpAla
   2 H2O + Glutamyl-Tryptophanyl-Alanine <=> alanine + glutamate + tryptophan  (cytosol)

11. Metabolism (Formation/Degradation) of HisGlnAla
   2 H2O + Histidyl-Glutaminyl-Alanine <=> alanine + glutamine + histidine  (cytosol)

12. Metabolism (Formation/Degradation) of HisLysAla
   2 H2O + Histidyl-Lysyl-Alanine <=> alanine + histidine + lysine  (cytosol)

13. Metabolism (Formation/Degradation) of LeuAlaArg
   2 H2O + Leucyl-Alanyl-Arginine <=> alanine + arginine + leucine  (cytosol)

14. Metabolism (Formation/Degradation) of PheLysAla
   2 H2O + Phenylalanyl-Lysyl-Alanine <=> alanine + lysine + phenylalanine  (cytosol)

15. Metabolism (Formation/Degradation) of SerArgAla
   2 H2O + Seryl-Arginyl-Alanine <=> alanine + arginine + serine  (cytosol)

16. Metabolism (Formation/Degradation) of TrpAlaPro
   2 H2O + Tryptophanyl-Alanyl-Proline <=> alanine + proline + tryptophan  (cytosol)

17. Metabolism (Formation/Degradation) of TrpArgAla
   2 H2O + Tryptophanyl-Arginyl-Alanine <=> alanine + arginine + tryptophan  (cytosol)

18. Metabolism (Formation/Degradation) of TyrAla
   H2O + Tyrosyl-Alanine <=> alanine + tyrosine  (cytosol)

19. Metabolism (Formation/Degradation) of TyrAlaPhe
   2 H2O + Tyrosyl-Alaninyl-Phenylalanine <=> alanine + phenylalanine + tyrosine  (cytosol)

20. Metabolism (Formation/Degradation) of ArgLeuPhe
   2 H2O + Arginyl-Leucyl-Phenylalanine <=> arginine + leucine + phenylalanine  (cytosol)

21. Metabolism (Formation/Degradation) of ArgAlaAla
   arginine + D-alanyl-D-alanine <=> H2O + Arginyl-Alanyl-Alanine  (cytosol)

22. Metabolism (Formation/Degradation) of ArgArg
   H2O + Arginyl-Arginine <=> 2 arginine  (cytosol)

23. Metabolism (Formation/Degradation) of ArgArgLys
   2 H2O + Arginyl-Arginyl-Lysine <=> 2 arginine + lysine  (cytosol)

24. Metabolism (Formation/Degradation) of ArgArgMet
   2 H2O + Arginyl-Arginyl-Metheonine <=> 2 arginine + methionine  (cytosol)

25. Metabolism (Formation/Degradation) of ArgCysGly
   2 H2O + Arginyl-Cystinyl-Glycine <=> arginine + cysteine + glycine  (cytosol)

26. Metabolism (Formation/Degradation) of ArgCysSer
   2 H2O + Arginyl-Cystinyl-Serine <=> arginine + cysteine + serine  (cytosol)

27. Metabolism (Formation/Degradation) of ArgGluGlu
   2 H2O + Arginyl-Glutamyl-Glutamate <=> arginine + 2 glutamate  (cytosol)

28. Metabolism (Formation/Degradation) of ArgGluPro
   2 H2O + Arginyl-Glutamyl-Proline <=> arginine + glutamate + proline  (cytosol)

29. Metabolism (Formation/Degradation) of ArgGlyGly
   arginine + Glycyl-Glycine <=> H2O + Arginyl-Glycyl-Glycine  (cytosol)

30. Metabolism (Formation/Degradation) of ArgHisThr
   2 H2O + Arginyl-Histidyl-Threonine <=> arginine + histidine + threonine  (cytosol)

31. Metabolism (Formation/Degradation) of ArgLysAsp
   2 H2O + Arginyl-Lysyl-Aspartate <=> arginine + aspartate + lysine  (cytosol)

32. Metabolism (Formation/Degradation) of ArgPheArg
   2 H2O + Arginyl-Phenylalanine-Arginine <=> 2 arginine + phenylalanine  (cytosol)

33. Metabolism (Formation/Degradation) of ArgProMet
   2 H2O + Arginyl-Prolyl-Methionine <=> arginine + methionine + proline  (cytosol)

34. Metabolism (Formation/Degradation) of ArgProThr
   2 H2O + Arginyl-Prolyl-Threonine <=> arginine + proline + threonine  (cytosol)

35. Metabolism (Formation/Degradation) of ArgSerSer
   2 H2O + Arginyl-Seryl-Serine <=> arginine + 2 serine  (cytosol)

36. Metabolism (Formation/Degradation) of ArgtyrVal
   2 H2O + Argtyrval <=> arginine + tyrosine + valine  (cytosol)

37. Metabolism (Formation/Degradation) of ArgValCys
   2 H2O + Arginyl-Valyl-Cysteine <=> arginine + cysteine + valine  (cytosol)

38. Metabolism (Formation/Degradation) of ArgValTrp
   2 H2O + Arginyl-Valyl-Tryptophan <=> arginine + tryptophan + valine  (cytosol)

39. Metabolism (Formation/Degradation) of AsnAsnArg
   2 H2O + Asparaginyl-Asparaginyl-Arginine <=> arginine + 2 asparagine  (cytosol)

40. Metabolism (Formation/Degradation) of GluArgLeu
   2 H2O + Glutaminyl-Arginyl-Leucine <=> arginine + glutamate + leucine  (cytosol)

41. Metabolism (Formation/Degradation) of HisArgCys
   2 H2O + Histidyl-Arginyl-Cysteine <=> arginine + cysteine + histidine  (cytosol)

42. Metabolism (Formation/Degradation) of HisArgSer
   2 H2O + Histidyl-Arginyl-Serine <=> arginine + histidine + serine  (cytosol)

43. Metabolism (Formation/Degradation) of HisPheArg
   2 H2O + Histidyl-Phenylalanyl-Arginine <=> arginine + histidine + phenylalanine  (cytosol)

44. Metabolism (Formation/Degradation) of IleArgIle
   2 H2O + Isoleucyl-Arginyl-Isoleucine <=> arginine + 2 isoleucine  (cytosol)

45. Metabolism (Formation/Degradation) of IleGlyArg
   2 H2O + Isolecyl-Glycyl-Arginine <=> arginine + glycine + isoleucine  (cytosol)

46. Metabolism (Formation/Degradation) of IleSerArg
   2 H2O + Isolecyl-Seryl-Arginine <=> arginine + isoleucine + serine  (cytosol)

47. Metabolism (Formation/Degradation) of LeuProArg
   2 H2O + Leucyl-Prolyl-Arginine <=> arginine + leucine + proline  (cytosol)

48. Metabolism (Formation/Degradation) of LeuTrpArg
   2 H2O + Leucyl-Tryptophanyl-Arginine <=> arginine + leucine + tryptophan  (cytosol)

49. Metabolism (Formation/Degradation) of LysArgLeu
   H+ + 2 H2O + Lysyl-Arginyl-Leucine <=> arginine + leucine + lysine  (cytosol)

50. Metabolism (Formation/Degradation) of LysTrpArg
   2 H2O + Lysyl-Tryptophanyl-Arginine <=> arginine + lysine + tryptophan  (cytosol)

51. Metabolism (Formation/Degradation) of MetArgLeu
   2 H2O + Methionyl-Arginyl-Leucine <=> arginine + leucine + methionine  (cytosol)

52. Metabolism (Formation/Degradation) of MetGlyArg
   2 H2O + Methionyl-Glycyl-Arginine <=> arginine + glycine + methionine  (cytosol)

53. Metabolism (Formation/Degradation) of MetPheArg
   2 H2O + Methionyl-Phenylalanyl-Arginine <=> arginine + methionine + phenylalanine  (cytosol)

54. Metabolism (Formation/Degradation) of PheProArg
   2 H2O + Phenylalanyl-Prolyl-Arginine <=> arginine + phenylalanine + proline  (cytosol)

55. Metabolism (Formation/Degradation) of ProArgAsp
   2 H2O + Prolyl-Arginyl-Aspartate <=> arginine + aspartate + proline  (cytosol)

56. Metabolism (Formation/Degradation) of ProArgCys
   2 H2O + Prolyl-Arginyl-Cysteine <=> arginine + cysteine + proline  (cytosol)

57. Metabolism (Formation/Degradation) of ProLeuArg
   2 H2O + Prolyl-Leucyl-Arginine <=> arginine + leucine + proline  (cytosol)

58. Metabolism (Formation/Degradation) of ProProArg
   2 H2O + Prolyl-Prolyl-Arginine <=> arginine + 2 proline  (cytosol)

59. Metabolism (Formation/Degradation) of SerArgTrp
   2 H2O + Seryl-Arginyl-Tryptophan <=> arginine + serine + tryptophan  (cytosol)

60. Metabolism (Formation/Degradation) of SerCysArg
   2 H2O + Seryl-Cysteinyl-Arginine <=> arginine + cysteine + serine  (cytosol)

61. Metabolism (Formation/Degradation) of ThrArgtyr
   2 H2O + Threonyl-Arginyl-Tyrosine <=> arginine + threonine + tyrosine  (cytosol)

62. Metabolism (Formation/Degradation) of ThrIleArg
   2 H2O + Threonyl-Isoleucyl-Arginine <=> arginine + isoleucine + threonine  (cytosol)

63. Metabolism (Formation/Degradation) of ThrMetArg
   2 H2O + Threonyl-Methionyl-Arginine <=> arginine + methionine + threonine  (cytosol)

64. Metabolism (Formation/Degradation) of ThrPheArg
   2 H2O + Threonyl-Phenylalanyl-Arginine <=> arginine + phenylalanine + threonine  (cytosol)

65. Metabolism (Formation/Degradation) of ThrSerArg
   2 H2O + Threonyl-Seryl-Arginine <=> arginine + serine + threonine  (cytosol)

66. Metabolism (Formation/Degradation) of ThrThrArg
   2 H2O + Threonyl-Threonyl-Arginine <=> arginine + 2 threonine  (cytosol)

67. Metabolism (Formation/Degradation) of TrpMetArg
   2 H2O + Tryptophanyl-Methionyl-Arginine <=> arginine + methionine + tryptophan  (cytosol)

68. Metabolism (Formation/Degradation) of TyrArgGlu
   2 H2O + Tyrosyl-Arginyl-Glutamate <=> arginine + glutamate + tyrosine  (cytosol)

69. Metabolism (Formation/Degradation) of TyrArgSer
   2 H2O + Tyrosyl-Arginyl-Serine <=> arginine + serine + tyrosine  (cytosol)

70. Metabolism (Formation/Degradation) of TyrAspArg
   2 H2O + Tyrosyl-Aspartyl-Arginine <=> arginine + aspartate + tyrosine  (cytosol)

71. Metabolism (Formation/Degradation) of TyrLeuArg
   2 H2O + Tyrosyl-Leucyl-Arginine <=> arginine + leucine + tyrosine  (cytosol)

72. Metabolism (Formation/Degradation) of ValArgGly
   2 H2O + Valyl-Arginyl-Glycine <=> arginine + glycine + valine  (cytosol)

73. Metabolism (Formation/Degradation) of ValPheArg
   2 H2O + Valyl-Phenylalanyl-Arginine <=> arginine + phenylalanine + valine  (cytosol)

74. Metabolism (Formation/Degradation) of ValSerArg
   2 H2O + Valyl-Seryl-Arginine <=> arginine + serine + valine  (cytosol)

75. Metabolism (Formation/Degradation) of CysSerMet
   2 H2O + Cystyl-Seryl-Methionine <=> cysteine + methionine + serine  (cytosol)

76. Metabolism (Formation/Degradation) of AsnCysCys
   2 H2O + Asparaginyl-Cysteinyl-Cysteine <=> asparagine + 2 cysteine  (cytosol)

77. Metabolism (Formation/Degradation) of AsnMetPro
   2 H2O + Asparaginyl-Methionyl-Proline <=> asparagine + methionine + proline  (cytosol)

78. Metabolism (Formation/Degradation) of AsnPheAsp
   2 H2O + Asparaginyl-Phenylalanyl-Aspartate <=> asparagine + aspartate + phenylalanine  (cytosol)

79. Metabolism (Formation/Degradation) of AsnPheCys
   2 H2O + Asparaginyl-Phenylalanyl-Cysteine <=> asparagine + cysteine + phenylalanine  (cytosol)

80. Metabolism (Formation/Degradation) of AsntyrGly
   2 H2O + Asparaginyl-Tyrosyl-Glycine <=> asparagine + glycine + tyrosine  (cytosol)

81. Metabolism (Formation/Degradation) of AsntyrPhe
   2 H2O + Asparaginyl-Tyrosyl-Phenylalanine <=> asparagine + phenylalanine + tyrosine  (cytosol)

82. Metabolism (Formation/Degradation) of AsntyrThr
   2 H2O + Asparaginyl-Tyrosyl-Threonine <=> asparagine + threonine + tyrosine  (cytosol)

83. Metabolism (Formation/Degradation) of AspAsnGlu
   2 H2O + Aspartyl-Asparaginyl-Glutamate <=> asparagine + aspartate + glutamate  (cytosol)

84. Metabolism (Formation/Degradation) of AspValAsn
   2 H2O + Aspartyl-Valyl-Asparagine <=> asparagine + aspartate + valine  (cytosol)

85. Metabolism (Formation/Degradation) of CysAsnMet
   2 H2O + Cystyl-Asparaginyl-Methionine <=> asparagine + cysteine + methionine  (cytosol)

86. Metabolism (Formation/Degradation) of CystyrAsn
   2 H2O + Cystyl-Tyrosyl-Asparagine <=> asparagine + cysteine + tyrosine  (cytosol)

87. Metabolism (Formation/Degradation) of GlnAsnGln
   2 H2O + Glutaminyl-Asparaginyl-Glutamine <=> asparagine + 2 glutamine  (cytosol)

88. Metabolism (Formation/Degradation) of GluAsnLeu
   2 H2O + Glutaminyl-Asparaginyl-Leucine <=> asparagine + glutamate + leucine  (cytosol)

89. Metabolism (Formation/Degradation) of GlyHisAsn
   2 H2O + Glycyl-Histidyl-Asparagine <=> asparagine + glycine + histidine  (cytosol)

90. Metabolism (Formation/Degradation) of IleAsnHis
   2 H2O + Isoleucyl-Asparaginyl-Histidine <=> asparagine + histidine + isoleucine  (cytosol)

91. Metabolism (Formation/Degradation) of LeuAsnAsp
   2 H2O + Leucyl-Asparaginyl-Aspartate <=> asparagine + aspartate + leucine  (cytosol)

92. Metabolism (Formation/Degradation) of MetAsntyr
   2 H2O + Methionyl-Asparaginyl-Tyrosine <=> asparagine + methionine + tyrosine  (cytosol)

93. Metabolism (Formation/Degradation) of PheAsnMet
   2 H2O + Phenylalanyl-Asparaginyl-Methionine <=> asparagine + methionine + phenylalanine  (cytosol)

94. Metabolism (Formation/Degradation) of PhePheAsn
   2 H2O + Phenylalanyl-Phenylalaninyl-Asparagine <=> asparagine + 2 phenylalanine  (cytosol)

95. Metabolism (Formation/Degradation) of ProAsnCys
   2 H2O + Prolyl-Asparaginyl-Cysteine <=> asparagine + cysteine + proline  (cytosol)

96. Metabolism (Formation/Degradation) of ThrAsntyr
   2 H2O + Threonyl-Asparaginyl-Tyrosine <=> asparagine + threonine + tyrosine  (cytosol)

97. Metabolism (Formation/Degradation) of ValHisAsn
   2 H2O + Valyl-Histidyl-Asparagine <=> asparagine + histidine + valine  (cytosol)

98. Metabolism (Formation/Degradation) of AspHisCys
   2 H2O + Aspartyl-Histidyl-Cysteine <=> aspartate + cysteine + histidine  (cytosol)

99. Metabolism (Formation/Degradation) of AspGlu
   H2O + Aspartyl-Glutamate <=> aspartate + glutamate  (cytosol)

100. Metabolism (Formation/Degradation) of AspGluPro
   2 H2O + Aspartyl-Glutamyl-Proline <=> aspartate + glutamate + proline  (cytosol)

101. Metabolism (Formation/Degradation) of AspGluTrp
   2 H2O + Aspartyl-Glutamyl-Tryptophan <=> aspartate + glutamate + tryptophan  (cytosol)

102. Metabolism (Formation/Degradation) of AspHisPro
   2 H2O + Aspartyl-Histidyl-Proline <=> aspartate + histidine + proline  (cytosol)

103. Metabolism (Formation/Degradation) of AspLysGlu
   2 H2O + Aspartyl-Lysyl-Glutamate <=> aspartate + glutamate + lysine  (cytosol)

104. Metabolism (Formation/Degradation) of AspLysHis
   2 H2O + Aspartyl-Lysyl-Histidine <=> aspartate + histidine + lysine  (cytosol)

105. Metabolism (Formation/Degradation) of AspMetAsp
   2 H2O + Aspartyl-Methionyl-Aspartate <=> 2 aspartate + methionine  (cytosol)

106. Metabolism (Formation/Degradation) of AspProLys
   2 H2O + Aspartyl-Prolyl-Lysine <=> aspartate + lysine + proline  (cytosol)

107. Metabolism (Formation/Degradation) of CysAspPhe
   2 H2O + Cystyl-Aspartyl-Phenylalanine <=> aspartate + cysteine + phenylalanine  (cytosol)

108. Metabolism (Formation/Degradation) of HisAsp
   H2O + Histidyl-Aspartate <=> aspartate + histidine  (cytosol)

109. Metabolism (Formation/Degradation) of IleAsp
   H2O + Isolecyl-Aspartate <=> aspartate + isoleucine  (cytosol)

110. Metabolism (Formation/Degradation) of LeuAspLys
   2 H2O + Leucyl-Aspartyl-Lysine <=> aspartate + leucine + lysine  (cytosol)

111. Metabolism (Formation/Degradation) of PheAsp
   H2O + Phenylalanyl-Aspartate <=> aspartate + phenylalanine  (cytosol)

112. Metabolism (Formation/Degradation) of PheLeuAsp
   2 H2O + Phenylalanyl-Leucyl-Aspartate <=> aspartate + leucine + phenylalanine  (cytosol)

113. Metabolism (Formation/Degradation) of TrpAspAsp
   2 H2O + Tryptophanyl-Aspartyl-Aspartate <=> 2 aspartate + tryptophan  (cytosol)

114. Metabolism (Formation/Degradation) of TrpValAsp
   2 H2O + Tryptophanyl-Valyl-Aspartate <=> aspartate + tryptophan + valine  (cytosol)

115. Metabolism (Formation/Degradation) of TrpGlyAsp
   2 H2O + Tryptophanyl-Glycyl-Aspartate <=> aspartate + glycine + tryptophan  (cytosol)

116. Metabolism (Formation/Degradation) of GlyHisLys
   2 H2O + Glycyl-Histidyl-Lysine <=> glycine + histidine + lysine  (cytosol)

117. Metabolism (Formation/Degradation) of GlyLysCys
   2 H2O + Glycyl-Lysyl-Cysteine <=> cysteine + glycine + lysine  (cytosol)

118. Metabolism (Formation/Degradation) of CysCys
   H2O + Cystyl-Cysteine <=> 2 cysteine  (cytosol)

119. Metabolism (Formation/Degradation) of CysGlnMet
   2 H2O + Cystyl-Glutaminyl-Methionine <=> cysteine + glutamine + methionine  (cytosol)

120. Metabolism (Formation/Degradation) of CysGluHis
   2 H2O + Cystyl-Glutamyl-Histidine <=> cysteine + glutamate + histidine  (cytosol)

121. Metabolism (Formation/Degradation) of CysGluTrp
   2 H2O + Cystyl-Glutamyl-Tryptophan <=> cysteine + glutamate + tryptophan  (cytosol)

122. Metabolism (Formation/Degradation) of CysLeuThr
   2 H2O + Cystyl-Leucyl-Threonine <=> cysteine + leucine + threonine  (cytosol)

123. Metabolism (Formation/Degradation) of HisCysCys
   2 H2O + Histidyl-Cystyl-Cysteine <=> 2 cysteine + histidine  (cytosol)

124. Metabolism (Formation/Degradation) of LysCysHis
   2 H2O + Lysyl-Cysteinyl-Histidine <=> cysteine + histidine + lysine  (cytosol)

125. Metabolism (Formation/Degradation) of ProCys
   H2O + Prolyl-Cysteine <=> cysteine + proline  (cytosol)

126. Metabolism (Formation/Degradation) of TyrCysGly
   2 H2O + Tyrosyl-Cysteinyl-Glycine <=> cysteine + glycine + tyrosine  (cytosol)

127. Metabolism (Formation/Degradation) of TyrCysThr
   2 H2O + Tyrosyl-Cysteinyl-Threonine <=> cysteine + threonine + tyrosine  (cytosol)

128. Metabolism (Formation/Degradation) of GluThr
   H2O + Glutamyl-Threonine <=> glutamate + threonine  (cytosol)

129. Metabolism (Formation/Degradation) of GlnProGlu
   2 H2O + Glutaminyl-Prolyl-Glutamate <=> glutamate + glutamine + proline  (cytosol)

130. Metabolism (Formation/Degradation) of GlnTrpGlu
   2 H2O + Glutaminyl-Tryptophanyl-Glutamate <=> glutamate + glutamine + tryptophan  (cytosol)

131. Metabolism (Formation/Degradation) of GluGlu
   H2O + Glutamyl-Glutamate <=> 2 glutamate  (cytosol)

132. Metabolism (Formation/Degradation) of GluIleLys
   2 H2O + Glutamyl-Isoleucyl-Lysine <=> glutamate + isoleucine + lysine  (cytosol)

133. Metabolism (Formation/Degradation) of GluLeu
   H2O + Glutamyl-Leucine <=> glutamate + leucine  (cytosol)

134. Metabolism (Formation/Degradation) of GluMet
   H2O + Glutamyl-Methionine <=> glutamate + methionine  (cytosol)

135. Metabolism (Formation/Degradation) of GluMetHis
   2 H2O + Glutamyl-Methioninyl-Histidine <=> glutamate + histidine + methionine  (cytosol)

136. Metabolism (Formation/Degradation) of GluThrLys
   2 H2O + Glutamyl-Threonyl-Lysine <=> glutamate + lysine + threonine  (cytosol)

137. Metabolism (Formation/Degradation) of HisGlu
   H2O + Histidyl-Glutamate <=> glutamate + histidine  (cytosol)

138. Metabolism (Formation/Degradation) of HisGluGln
   2 H2O + Histidyl-Glutamyl-Glutamine <=> glutamate + glutamine + histidine  (cytosol)

139. Metabolism (Formation/Degradation) of HisLysGlu
   2 H2O + Histidyl-Lysyl-Glutamate <=> glutamate + histidine + lysine  (cytosol)

140. Metabolism (Formation/Degradation) of IleGlnGlu
   2 H2O + Isolecyl-Glutaminyl-Glutamate <=> glutamate + glutamine + isoleucine  (cytosol)

141. Metabolism (Formation/Degradation) of LysGluGlu
   2 H2O + Lysyl-Glutamyl-Glutamate <=> 2 glutamate + lysine  (cytosol)

142. Metabolism (Formation/Degradation) of ProGluLys
   2 H2O + Prolyl-Glutamatsyl-Lysine <=> glutamate + lysine + proline  (cytosol)

143. Metabolism (Formation/Degradation) of SerGlyGlu
   2 H2O + Seryl-Glycyl-Glutamate <=> glutamate + glycine + serine  (cytosol)

144. Metabolism (Formation/Degradation) of ThrGlnGlu
   2 H2O + Threonyl-Glutaminyl-Glutamate <=> glutamate + glutamine + threonine  (cytosol)

145. Metabolism (Formation/Degradation) of TrpGluGly
   2 H2O + Tryptophanyl-Glutamyl-Glycine <=> glutamate + glycine + tryptophan  (cytosol)

146. Metabolism (Formation/Degradation) of TrpGluLeu
   2 H2O + Tryptophanyl-Glutamyl-Leucine <=> glutamate + leucine + tryptophan  (cytosol)

147. Metabolism (Formation/Degradation) of TrpGluPro
   2 H2O + Tryptophanyl-Glutamyl-Proline <=> glutamate + proline + tryptophan  (cytosol)

148. Metabolism (Formation/Degradation) of TrpGlutyr
   2 H2O + Tryptophanyl-Glutamyl-Tyrosine <=> glutamate + tryptophan + tyrosine  (cytosol)

149. Metabolism (Formation/Degradation) of TrpThrGlu
   2 H2O + Tryptophanyl-Threonyl-Glutamate <=> glutamate + threonine + tryptophan  (cytosol)

150. Metabolism (Formation/Degradation) of TyrGlu
   H2O + Tyrosyl-Glutamate <=> glutamate + tyrosine  (cytosol)

151. Metabolism (Formation/Degradation) of GlntyrLeu
   2 H2O + Glutaminyl-Tyrosyl-Leucine <=> glutamine + leucine + tyrosine  (cytosol)

152. Metabolism (Formation/Degradation) of GlnHisHis
   2 H2O + Glutaminyl-Histidyl-Histidine <=> glutamine + 2 histidine  (cytosol)

153. Metabolism (Formation/Degradation) of GlnHisLys
   2 H2O + Glutaminyl-Histidyl-Lysine <=> glutamine + histidine + lysine  (cytosol)

154. Metabolism (Formation/Degradation) of GlnLysLys
   2 H2O + Glutaminyl-Lysyl-Lysine <=> glutamine + 2 lysine  (cytosol)

155. Metabolism (Formation/Degradation) of GlnLysTrp
   2 H2O + Glutaminyl-Lysyl-Tryptophan <=> glutamine + lysine + tryptophan  (cytosol)

156. Metabolism (Formation/Degradation) of HisMetGln
   2 H2O + Histidyl-Methionyl-Glutamine <=> glutamine + histidine + methionine  (cytosol)

157. Metabolism (Formation/Degradation) of LysGlnPhe
   2 H2O + Lysyl-Glutaminyl-Phenylalanine <=> glutamine + lysine + phenylalanine  (cytosol)

158. Metabolism (Formation/Degradation) of MetGlntyr
   2 H2O + Methionyl-Glutaminyl-Tyrosine <=> glutamine + methionine + tyrosine  (cytosol)

159. Metabolism (Formation/Degradation) of PheGlnPhe
   2 H2O + Phenylalanyl-Glutaminyl-Phenylalanine <=> glutamine + 2 phenylalanine  (cytosol)

160. Metabolism (Formation/Degradation) of PhetyrGln
   2 H2O + Phenylalanyl-Tyrosinyl-Glutamine <=> glutamine + phenylalanine + tyrosine  (cytosol)

161. Metabolism (Formation/Degradation) of ProGlnPro
   2 H2O + Prolyl-Glutaminyl-Proline <=> glutamine + 2 proline  (cytosol)

162. Metabolism (Formation/Degradation) of ProValGln
   2 H2O + Prolyl-Valyl-Glutamine <=> glutamine + proline + valine  (cytosol)

163. Metabolism (Formation/Degradation) of ThrGlntyr
   2 H2O + Threonyl-Glutaminyl-Tyrosine <=> glutamine + threonine + tyrosine  (cytosol)

164. Metabolism (Formation/Degradation) of TrpGlnGln
   2 H2O + Tryptophanyl-Glutaminyl-Glutamine <=> 2 glutamine + tryptophan  (cytosol)

165. Metabolism (Formation/Degradation) of TrptyrGln
   2 H2O + Tryptophanyl-Tyrosyl-Glutamine <=> glutamine + tryptophan + tyrosine  (cytosol)

166. Metabolism (Formation/Degradation) of HisTrpHis
   2 H2O + Histidyl-Tryptophanyl-Histidine <=> 2 histidine + tryptophan  (cytosol)

167. Metabolism (Formation/Degradation) of GlyValHis
   2 H2O + Glycyl-Valyl-Histidine <=> glycine + histidine + valine  (cytosol)

168. Metabolism (Formation/Degradation) of GlyLysPhe
   2 H2O + Glycyl-Lysyl-Phenylalanine <=> glycine + lysine + phenylalanine  (cytosol)

169. Metabolism (Formation/Degradation) of GlytyrLys
   2 H2O + Glycyl-Tyrosyl-Lysine <=> glycine + lysine + tyrosine  (cytosol)

170. Metabolism (Formation/Degradation) of HisGlyLys
   2 H2O + Histidyl-Lysyl-Lysine <=> glycine + histidine + lysine  (cytosol)

171. Metabolism (Formation/Degradation) of TrpGlyVal
   2 H2O + Tryptophanyl-Glycyl-Valine <=> glycine + tryptophan + valine  (cytosol)

172. Metabolism (Formation/Degradation) of IleTrptyr
   2 H2O + Isolecyl-Tryptophanyl-Tyrosine <=> isoleucine + tryptophan + tyrosine  (cytosol)

173. Metabolism (Formation/Degradation) of HisLysIle
   2 H2O + Histidyl-Lysyl-Isoleucine <=> histidine + isoleucine + lysine  (cytosol)

174. Metabolism (Formation/Degradation) of HisHisLys
   2 H2O + Histidyl-Histidyl-Lysine <=> 2 histidine + lysine  (cytosol)

175. Metabolism (Formation/Degradation) of HisLysThr
   2 H2O + Histidyl-Lysyl-Threonine <=> histidine + lysine + threonine  (cytosol)

176. Metabolism (Formation/Degradation) of HisLysVal
   2 H2O + Histidyl-Lysyl-Valine <=> histidine + lysine + valine  (cytosol)

177. Metabolism (Formation/Degradation) of HisMet
   H2O + Histidyl-Methionine <=> histidine + methionine  (cytosol)

178. Metabolism (Formation/Degradation) of HisProLys
   2 H2O + Histidyl-Prolyl-Lysine <=> histidine + lysine + proline  (cytosol)

179. Metabolism (Formation/Degradation) of MetHisLys
   2 H2O + Methionyl-Histidyl-Lysine <=> histidine + lysine + methionine  (cytosol)

180. Metabolism (Formation/Degradation) of PheLeuHis
   2 H2O + Phenylalanyl-Leucyl-Histidine <=> histidine + leucine + phenylalanine  (cytosol)

181. Metabolism (Formation/Degradation) of ProHis
   H2O + Prolyl-Histidine <=> histidine + proline  (cytosol)

182. Metabolism (Formation/Degradation) of ProHistyr
   2 H2O + Prolyl-Histidyl-Tyrosine <=> H+ + histidine + proline + tyrosine  (cytosol)

183. Metabolism (Formation/Degradation) of SerLysHis
   2 H2O + Seryl-Lysyl-Histidine <=> histidine + lysine + serine  (cytosol)

184. Metabolism (Formation/Degradation) of SerTrpHis
   2 H2O + Seryl-Tryptophanyl-Histidine <=> histidine + serine + tryptophan  (cytosol)

185. Metabolism (Formation/Degradation) of ThrHisHis
   2 H2O + Threonyl-Histidinyl-Histidine <=> 2 histidine + threonine  (cytosol)

186. Metabolism (Formation/Degradation) of TrpHisMet
   2 H2O + Tryptophanyl-Histidyl-Methionine <=> histidine + methionine + tryptophan  (cytosol)

187. Metabolism (Formation/Degradation) of MetMetIle
   2 H2O + Methionyl-Methionyl-Isoleucine <=> isoleucine + 2 methionine  (cytosol)

188. Metabolism (Formation/Degradation) of IleProLys
   2 H2O + Isolecyl-Prolyl-Lysine <=> isoleucine + lysine + proline  (cytosol)

189. Metabolism (Formation/Degradation) of LysPheIle
   2 H2O + Lysyl-Phenylalanyl-Isoleucine <=> isoleucine + lysine + phenylalanine  (cytosol)

190. Metabolism (Formation/Degradation) of LystyrIle
   2 H2O + Lysyl-Tyrosyl-Isoleucine <=> isoleucine + lysine + tyrosine  (cytosol)

191. Metabolism (Formation/Degradation) of TrpIleLys
   2 H2O + Tryptophanyl-Isoleucyl-Lysine <=> isoleucine + lysine + tryptophan  (cytosol)

192. Metabolism (Formation/Degradation) of TrpIleTrp
   2 H2O + Tryptophanyl-Isoleucyl-Tryptophan <=> isoleucine + 2 tryptophan  (cytosol)

193. Metabolism (Formation/Degradation) of TrpThrIle
   2 H2O + Tryptophanyl-Threonyl-Isoleucine <=> isoleucine + threonine + tryptophan  (cytosol)

194. Metabolism (Formation/Degradation) of PhePheThr
   2 H2O + Phenylalanyl-Phenylalaninyl-Threonine <=> 2 phenylalanine + threonine  (cytosol)

195. Metabolism (Formation/Degradation) of LysValPhe
   2 H2O + Lysyl-Valyl-Phenylalanine <=> lysine + phenylalanine + valine  (cytosol)

196. Metabolism (Formation/Degradation) of LysLysLys
   2 H2O + Lysyl-Lysyl-Lysine <=> 3 lysine  (cytosol)

197. Metabolism (Formation/Degradation) of LysValTrp
   2 H2O + Lysyl-Valyl-Tryptophan <=> lysine + tryptophan + valine  (cytosol)

198. Metabolism (Formation/Degradation) of PheLysPro
   2 H2O + Phenylalanyl-Lysyl-Proline <=> lysine + phenylalanine + proline  (cytosol)

199. Metabolism (Formation/Degradation) of PheThrLys
   2 H2O + Phenylalanyl-Threonyl-Lysine <=> lysine + phenylalanine + threonine  (cytosol)

200. Metabolism (Formation/Degradation) of PhetyrLys
   2 H2O + Phenylalanyl-Tyrosinyl-Lysine <=> lysine + phenylalanine + tyrosine  (cytosol)

201. Metabolism (Formation/Degradation) of ProLysPro
   2 H2O + Prolyl-Lysyl-Proline <=> lysine + 2 proline  (cytosol)

202. Metabolism (Formation/Degradation) of ProTrpLys
   2 H2O + Prolyl-Tryptophanyl-Lysine <=> lysine + proline + tryptophan  (cytosol)

203. Metabolism (Formation/Degradation) of SerPheLys
   2 H2O + Seryl-Phenylalanyl-Lysine <=> lysine + phenylalanine + serine  (cytosol)

204. Metabolism (Formation/Degradation) of TrpLys
   H2O + Tryptophanyl-Lysine <=> lysine + tryptophan  (cytosol)

205. Metabolism (Formation/Degradation) of ValLystyr
   2 H2O + Valyl-Lysyl-Tyrosine <=> lysine + tyrosine + valine  (cytosol)

206. Metabolism (Formation/Degradation) of Leutyrtyr
   2 H2O + Leucyl-Tyrosyl-Tyrosine <=> leucine + 2 tyrosine  (cytosol)

207. Metabolism (Formation/Degradation) of LeuLeuTrp
   2 H2O + Leucyl-Leucyl-Tryptophan <=> 2 leucine + tryptophan  (cytosol)

208. Metabolism (Formation/Degradation) of LeuPro
   H2O + Leucyl-Proline <=> leucine + proline  (cytosol)

209. Metabolism (Formation/Degradation) of LeuSerTrp
   2 H2O + Leucyl-Seryl-Tryptophan <=> leucine + serine + tryptophan  (cytosol)

210. Metabolism (Formation/Degradation) of LeuTrp
   H2O + Leucyl-Tryptophan <=> leucine + tryptophan  (cytosol)

211. Metabolism (Formation/Degradation) of LeuVal
   H2O + Leucyl-Valine <=> leucine + valine  (cytosol)

212. Metabolism (Formation/Degradation) of PheLeu
   H2O + Phenylalanyl-Leucine <=> leucine + phenylalanine  (cytosol)

213. Metabolism (Formation/Degradation) of PheTrpLeu
   2 H2O + Phenylalanyl-Tryptophanyl-Leucine <=> leucine + phenylalanine + tryptophan  (cytosol)

214. Metabolism (Formation/Degradation) of TrpLeuVal
   2 H2O + Tryptophanyl-Leucyl-Valine <=> leucine + tryptophan + valine  (cytosol)

215. Metabolism (Formation/Degradation) of TrpProLeu
   2 H2O + Tryptophanyl-Prolyl-Leucine <=> leucine + proline + tryptophan  (cytosol)

216. Metabolism (Formation/Degradation) of ValLeuPhe
   2 H2O + Valyl-Leucyl-Phenylalanine <=> leucine + phenylalanine + valine  (cytosol)

217. Metabolism (Formation/Degradation) of MetTrpPhe
   2 H2O + Methionyl-Tryptophanyl-Phenylalanine <=> methionine + phenylalanine + tryptophan  (cytosol)

218. Metabolism (Formation/Degradation) of ThrtyrMet
   2 H2O + Threonyl-Tyrosyl-Methionine <=> methionine + threonine + tyrosine  (cytosol)

219. Metabolism (Formation/Degradation) of TrpMetVal
   2 H2O + Tryptophanyl-Methionyl-Valine <=> methionine + tryptophan + valine  (cytosol)

220. Metabolism (Formation/Degradation) of TyrValMet
   2 H2O + Tyrosyl-Valyl-Methionine <=> methionine + tyrosine + valine  (cytosol)

221. Metabolism (Formation/Degradation) of Phetyr
   H2O + Phenylalanyl-Tyrosine <=> phenylalanine + tyrosine  (cytosol)

222. Metabolism (Formation/Degradation) of PhePhe
   H2O + Phenylalanyl-Phenylalanine <=> 2 phenylalanine  (cytosol)

223. Metabolism (Formation/Degradation) of PheSerTrp
   2 H2O + Phenylalanyl-Seryl-Tryptophan <=> phenylalanine + serine + tryptophan  (cytosol)

224. Metabolism (Formation/Degradation) of ProPhe
   H2O + Prolyl-Phenylalanine <=> phenylalanine + proline  (cytosol)

225. Metabolism (Formation/Degradation) of TrpPhe
   H2O + Tryptophanyl-Phenylalanine <=> phenylalanine + tryptophan  (cytosol)

226. Metabolism (Formation/Degradation) of TyrPhetyr
   2 H2O + Tyrosyl-Phenylalanyl-Tyrosine <=> phenylalanine + 2 tyrosine  (cytosol)

227. Metabolism (Formation/Degradation) of TyrTrpPhe
   2 H2O + Tyrosyl-Tryptophanyl-Phenylalanine <=> phenylalanine + tryptophan + tyrosine  (cytosol)

228. Metabolism (Formation/Degradation) of ValTrpPhe
   2 H2O + Valyl-Tryptophanyl-Phenylalanine <=> phenylalanine + tryptophan + valine  (cytosol)

229. Metabolism (Formation/Degradation) of ProTrpThr
   2 H2O + Prolyl-Tryptophanyl-Threonine <=> proline + threonine + tryptophan  (cytosol)

230. Metabolism (Formation/Degradation) of ProProPro
   2 H2O + Prolyl-Prolyl-Proline <=> 3 proline  (cytosol)

231. Metabolism (Formation/Degradation) of TrpProVal
   2 H2O + Tryptophanyl-Prolyl-Valine <=> proline + tryptophan + valine  (cytosol)

232. Metabolism (Formation/Degradation) of ValProTrp
   2 H2O + Valyl-Prolyl-Tryptophan <=> proline + tryptophan + valine  (cytosol)

233. Metabolism (Formation/Degradation) of TrpGlyLeu
   tryptophan + Glycylleucine <=> H2O + Tryptophanyl-Glycyl-Leucine  (cytosol)

234. Metabolism (Formation/Degradation) of TrpGlyPhe
   tryptophan + Glycyl-Phenylalanine <=> H2O + Tryptophanyl-Glycyl-Phenylalanine  (cytosol)

235. Metabolism (Formation/Degradation) of TrpProGly
   tryptophan + L-Prolinylglycine <=> H+ + H2O + Tryptophanyl-Prolyl-Glycine  (cytosol)

236. Metabolism (Formation/Degradation) of TrpSertyr
   2 H2O + Tryptophanyl-Seryl-Tyrosine <=> serine + tryptophan + tyrosine  (cytosol)

237. Metabolism (Formation/Degradation) of TrpThrtyr
   2 H2O + Tryptophanyl-Threonyl-Tyrosine <=> threonine + tryptophan + tyrosine  (cytosol)

238. Metabolism (Formation/Degradation) of TyrThr
   H2O + Tyrosyl-Threonine <=> threonine + tyrosine  (cytosol)

239. Metabolism (Formation/Degradation) of Trptyrtyr
   2 H2O + Tryptophanyl-Tyrosyl-Tyrosine <=> tryptophan + 2 tyrosine  (cytosol)

240. Metabolism (Formation/Degradation) of ValTrpVal
   2 H2O + Valyl-Tryptophanyl-Valine <=> tryptophan + 2 valine  (cytosol)

241. Metabolism (Formation/Degradation) of ValVal
   H2O + Valyl-Valine <=> 2 valine  (cytosol)

242. Metabolism (Formation/Degradation) of Tyrtyr
   H2O + Tyrosyl-Tyrosine <=> 2 tyrosine  (cytosol)